Cardiolipin Biosynthesis CL(i-13:0/i-13:0/i-20:0/a-17:0) (SMP0057461, PW058382)

Organism: Homo sapiens
Category: Disease

Reactions and transport:
1. NADH + Dihydroxyacetone phosphate + Hydrogen Ion => NAD + Glycerol 3-phosphate; catalyst: Glycerol-3-phosphate dehydrogenase [NAD(+)], cytoplasmic (GPD1)
2. Isotridecanoyl-CoA + Glycerol 3-phosphate => Coenzyme A + LPA(i-13:0/0:0); catalyst: Glycerol-3-phosphate acyltransferase 1, mitochondrial (GPAM)
3. LPA(i-13:0/0:0) + Isotridecanoyl-CoA => Coenzyme A + PA(i-13:0/i-13:0); catalyst: 1-acyl-sn-glycerol-3-phosphate acyltransferase epsilon (AGPAT5)
4. Cytidine triphosphate + PA(i-13:0/i-13:0) => CDP-DG(i-13:0/i-13:0) + Pyrophosphate; catalyst: Phosphatidate cytidylyltransferase 2 (CDS2); EC 2.7.7.41
5. CDP-DG(i-13:0/i-13:0) + Glycerol 3-phosphate => Cytidine monophosphate + PGP(i-13:0/i-13:0); catalyst: CDP-diacylglycerol--glycerol-3-phosphate 3-phosphatidyltransferase, mitochondrial (PGS1); EC 2.7.8.5
6. Water + PGP(i-13:0/i-13:0) => Phosphate + PG(i-13:0/i-13:0); catalyst: Phosphatidylglycerophosphatase and protein-tyrosine phosphatase 1 (PTPMT1)
7. CDP-DG(i-20:0/a-17:0) + PG(i-13:0/i-13:0) => Cytidine monophosphate + CL(i-13:0/i-13:0/i-20:0/a-17:0); catalyst: Cardiolipin synthase (CRLS1)

Linked pathways:
Glycolysis via Dihydroxyacetone phosphate

Proteins:
Phosphatidate cytidylyltransferase 2 (CDS2, O95674); Cardiolipin synthase (CRLS1, Q9UJA2); CDP-diacylglycerol--glycerol-3-phosphate 3-phosphatidyltransferase, mitochondrial (PGS1, Q32NB8); Glycerol-3-phosphate acyltransferase 1, mitochondrial (GPAM, Q9HCL2); Glycerol-3-phosphate dehydrogenase [NAD(+)], cytoplasmic (GPD1, P21695); Phosphatidylglycerophosphatase and protein-tyrosine phosphatase 1 (PTPMT1, Q8WUK0); 1-acyl-sn-glycerol-3-phosphate acyltransferase epsilon (AGPAT5, Q9NUQ2)

Metabolites:
CDP-DG(i-13:0/i-13:0); CDP-DG(i-20:0/a-17:0); CL(i-13:0/i-13:0/i-20:0/a-17:0); Coenzyme A; Cytidine monophosphate; Cytidine triphosphate; Dihydroxyacetone phosphate; Glycerol 3-phosphate; Hydrogen Ion; Isotridecanoyl-CoA; LPA(i-13:0/0:0); NAD; NADH; PA(i-13:0/i-13:0); PG(i-13:0/i-13:0); PGP(i-13:0/i-13:0); Phosphate; Pyrophosphate; Water

Summary:
Cardiolipin (CL) is an important component of the inner mitochondrial membrane where it constitutes about 20% of the total lipid composition. It is essential for the optimal function of numerous enzymes that are involved in mitochondrial energy metabolism. (Wikipedia) Cardiolipin biosynthesis occurs mainly in the mitochondria, but there also exists an alternative synthesis route for CDP-diacylglycerol that takes place in the endoplasmic reticulum. This second route may supplement this pathway. All membrane-localized enzymes are coloured dark green in the image. First, dihydroxyacetone phosphate (or glycerone phosphate) from glycolysis is used by the cytosolic enzyme glycerol-3-phosphate dehydrogenase [NAD(+)] to synthesize sn-glycerol 3-phosphate. Second, the mitochondrial outer membrane enzyme glycerol-3-phosphate acyltransferase esterifies an acyl-group to the sn-1 position of sn-glycerol 3-phosphate to form 1-acyl-sn-glycerol 3-phosphate (lysophosphatidic acid or LPA). Third, the enzyme 1-acyl-sn-glycerol-3-phosphate acyltransferase converts LPA into phosphatidic acid (PA or 1,2-diacyl-sn-glycerol 3-phosphate) by esterifying an acyl-group to the sn-2 position of the glycerol backbone. PA is then transferred to the inner mitochondrial membrane to continue cardiolipin synthesis. Fourth, magnesium-dependent phosphatidate cytidylyltransferase catalyzes the conversion of PA into CDP-diacylglycerol. Fifth, CDP-diacylglycerol--glycerol-3-phosphate 3-phosphatidyltransferase synthesizes phosphatidylglycerophosphate (PGP). Sixth, phosphatidylglycerophosphatase and protein-tyrosine phosphatase dephosphorylates PGP to form phosphatidylglycerol (PG). Last, cardiolipin synthase catalyzes the synthesis of cardiolipin by transferring a phosphatidyl group from a second CDP-diacylglycerol to PG. It requires a divalent metal cation cofactor. Newly synthesized cardiolipins undergo remodeling, a process carried out by the enzyme tafazzin. A mutated tafazzin gene disrupts this post-synthetic remodeling and causes Barth syndrome (BTHS), an X-linked human disease (PMID: 16973164). BTHS patients seem to lack acyl specificity and consequently, many potential cardiolipin species can exist (PMID: 16226238).

References:
PMID 16678169, PMID 21173190, PMID 22409430, PMID 18238778, PMID 16460752, PMID 24549054, PMID 7772607, PMID 14702039, PMID 17974005